De Novo Triacylglycerol Biosynthesis TG(18:2(9Z,12Z)/20:5(5Z,8Z,11Z,14Z,17Z)/20:5(5Z,8Z,11Z,14Z,17Z)) (SMP0024397, PW025272)

Organism: Homo sapiens
Category: Metabolic

Description:
A triglyceride (TG, triacylglycerol, TAG, or triacylglyceride) is an ester derived from glycerol and three fatty acids. Triglycerides are the main constituents of body fat in humans and other animals, as well as vegetable fat. They are also present in the blood to enable the bidirectional transference of adipose fat and blood glucose from the liver, and are a major component of human skin oils. (Wikipedia) De novo biosynthesis of triglycerides is also known as the phosphatidic acid pathway, and it is mainly associated with the liver and adipose tissue. All membrane-localized enzymes are coloured dark green in the image. First, dihydroxyacetone phosphate (or glycerone phosphate) from glycolysis is used by the cytosolic enzyme glycerol-3-phosphate dehydrogenase [NAD(+)] to synthesize sn-glycerol 3-phosphate. Second, the mitochondrial outer membrane enzyme glycerol-3-phosphate acyltransferase esterifies an acyl-group to the sn-1 position of sn-glycerol 3-phosphate to form 1-acyl-sn-glycerol 3-phosphate (lysophosphatidic acid or LPA). The next three steps are localized to the endoplasmic reticulum membrane. The enzyme 1-acyl-sn-glycerol-3-phosphate acyltransferase converts LPA into phosphatidic acid (1,2-diacyl-sn-glycerol 3-phosphate) by esterifying an acyl-group to the sn-2 position of the glycerol backbone. Next, magnesium-dependent phosphatidate phosphatase catalyzes the conversion of phosphatidic acid into diacylglycerol. Last, the enzyme diacylglycerol O-acyltransferase synthesizes triacylglycerol from diacylglycerol and a fatty acyl-CoA.

Proteins:
Glycerol-3-phosphate acyltransferase 1, mitochondrial (GPAM, Q9HCL2); Glycerol-3-phosphate dehydrogenase [NAD(+)], cytoplasmic (GPD1, P21695); 1-acyl-sn-glycerol-3-phosphate acyltransferase alpha (AGPAT1, Q99943); Diacylglycerol O-acyltransferase 1 (DGAT1, O75907); Phosphatidate phosphatase LPIN1 (LPIN1, Q14693)

Metabolites:
Coenzyme A; DG(18:2(9Z,12Z)/20:5(5Z,8Z,11Z,14Z,17Z)/0:0); Dihydroxyacetone phosphate; Eicosapentaenoyl-CoA; Glycerol 3-phosphate; Hydrogen Ion; LPA(18:2(9Z,12Z)/0:0); Linoleoyl-CoA; NAD; NADH; PA(18:2(9Z,12Z)/20:5(5Z,8Z,11Z,14Z,17Z)); Phosphate; TG(18:2(9Z,12Z)/20:5(5Z,8Z,11Z,14Z,17Z)/20:5(5Z,8Z,11Z,14Z,17Z)); Water

Reactions:
1. NADH + Dihydroxyacetone phosphate + Hydrogen Ion => NAD + Glycerol 3-phosphate; catalysed by Glycerol-3-phosphate dehydrogenase [NAD(+)], cytoplasmic (GPD1)
2. Linoleoyl-CoA + Glycerol 3-phosphate => Coenzyme A + LPA(18:2(9Z,12Z)/0:0); catalysed by Glycerol-3-phosphate acyltransferase 1, mitochondrial (GPAM)
3. Eicosapentaenoyl-CoA + LPA(18:2(9Z,12Z)/0:0) => Coenzyme A + PA(18:2(9Z,12Z)/20:5(5Z,8Z,11Z,14Z,17Z)); catalysed by 1-acyl-sn-glycerol-3-phosphate acyltransferase alpha (AGPAT1)
4. Water + PA(18:2(9Z,12Z)/20:5(5Z,8Z,11Z,14Z,17Z)) => DG(18:2(9Z,12Z)/20:5(5Z,8Z,11Z,14Z,17Z)/0:0) + Phosphate; catalysed by Phosphatidate phosphatase LPIN1 (LPIN1)
5. DG(18:2(9Z,12Z)/20:5(5Z,8Z,11Z,14Z,17Z)/0:0) + Eicosapentaenoyl-CoA => TG(18:2(9Z,12Z)/20:5(5Z,8Z,11Z,14Z,17Z)/20:5(5Z,8Z,11Z,14Z,17Z)) + Coenzyme A; catalysed by Diacylglycerol O-acyltransferase 1 (DGAT1)

Linked pathways:
Glycolysis via Dihydroxyacetone phosphate

References:
PMID 18238778, PMID 21873652, PMID 16214399, PMID 8944226, PMID 24549054, PMID 7772607, PMID 14702039, PMID 17974005